AGORA 1.03 Enterococcus caccae ATCC BAA-1240: Tryptophan metabolism
Organism: Enterococcus caccae ATCC BAA-1240
10 reactions and 8 genes.

- chorismate + L-glutamine -> anthranilate + L-glutamate(1-) + H+ + pyruvate in the cytosol. anthranilate synthase (EC 4.1.3.27), encoded by 1158612.3.peg.270.
- anthranilate + 5-Phospho-alpha-D-ribose 1-diphosphate -> Diphosphate + N-(5-Phospho-D-ribosyl)anthranilate in the cytosol. anthranilate phosphoribosyltransferase (EC 2.4.2.18), encoded by 1158612.3.peg.272.
- N-(5-Phospho-D-ribosyl)anthranilate <-> 1-(2-Carboxyphenylamino)-1-deoxy-D-ribulose 5-phosphate in the cytosol. phosphoribosylanthranilate isomerase (EC 5.3.1.24), encoded by 1158612.3.peg.274.
- 1-(2-Carboxyphenylamino)-1-deoxy-D-ribulose 5-phosphate + H+ -> C-(3-Indolyl)-glycerol 3-phosphate + CO2 + H2O in the cytosol. indole-3-glycerol-phosphate synthase (EC 4.1.1.48), encoded by 1158612.3.peg.273.
- C-(3-Indolyl)-glycerol 3-phosphate + L-serine -> Glyceraldehyde 3-phosphate + H2O + L-tryptophan in the cytosol. tryptophan synthase (indoleglycerol phosphate) (EC 4.2.1.20), encoded by 1158612.3.peg.275 or 1158612.3.peg.276.
- 2-Oxoglutarate + L-tryptophan <-> L-glutamate(1-) + Indolepyruvate in the cytosol. tryptophan transaminase (EC 2.6.1.27), encoded by 1158612.4.peg.1008.
- C-(3-Indolyl)-glycerol 3-phosphate -> Glyceraldehyde 3-phosphate + Indole in the cytosol. tryptophan synthase (indoleglycerol phosphate) (EC 4.1.2.8, 4.2.1.20), encoded by 1158612.3.peg.275 or 1158612.3.peg.276.
- Indole + L-serine -> H2O + L-tryptophan in the cytosol. tryptophan synthase (indole) (EC 4.2.1.122, 4.2.1.20), encoded by 1158612.3.peg.275 or 1158612.3.peg.276.
- chorismate + Ammonium -> anthranilate + H2O + H+ + pyruvate in the cytosol. anthranilate synthase 2 (EC 4.1.3.27), encoded by 1158612.3.peg.270.
- H2O + 3-hydroxy-L-kynurenine -> 3-hydroxyanthranilate + L-alanine in the cytosol. 3-Hydroxy-L-Kynurenine Hydrolase (EC 3.7.1.3), encoded by g.30368.CDS.441.